Glyoxylate and dicarboxylate metabolism in Rhizobium leguminosarum bv. trifolii (strain WSM2304)
Subsystem of Path2Models BMID000000140378, a genome-scale metabolic model of Rhizobium leguminosarum bv. trifolii (strain WSM2304). It holds 40 reactions and 110 genes.
The model assigns no subsystems; reactions are grouped by the KEGG pathway of their KEGG reaction, so a group may be only a fragment of its pathway. Arrows are two-way because the pipeline did not curate directions.

reaction | equation | compartment | EC | gene rule | PMID
isocitrate hydro-lyase (cis-aconitate-forming) | H2O + cis-aconitate(3-) <=> isocitrate(3-) | intracellular | 4.2.1.3 | Rleg2_3738 | -
isocitrate glyoxylate-lyase (succinate-forming) | isocitrate(3-) <=> succinate(2-) + glyoxylate | intracellular | 4.1.3.1 | Rleg2_0373 | -
acetyl-CoA:glyoxylate C-acetyltransferase (thioester-hydrolysing, carboxymethyl-forming) | H2O + acetyl-CoA(4-) + glyoxylate <=> H(+) + CoA + (S)-malate | intracellular | 2.3.3.9, 4.1.3.2 | Rleg2_3986 or MetaCyc_GJB3_4042_MONOMER | -
(S)-malate:NAD+ oxidoreductase | H(+) + NADH(2-) + oxaloacetate <=> NAD(+) + (S)-malate | intracellular | 1.1.1.299, 1.1.1.37, 1.1.1.38 | Rleg2_3685 or MetaCyc_GJB3_439_MONOMER | -
(S)-Malate:CoA ligase (ADP-forming) | CoA + ATP + (S)-malate <=> (S)-malyl-CoA + ADP + phosphate | intracellular | 6.2.1.9 | MetaCyc_GJB3_3738_MONOMER | -
(3S)-3-carboxy-3-hydroxypropanoyl-CoA glyoxylate-lyase (acetyl-CoA-forming) | acetyl-CoA(4-) + glyoxylate <=> (S)-malyl-CoA | intracellular | 4.1.3.24 | - | -
D-Glycerate:NAD+ 2-oxidoreductase | H(+) + NADH(2-) + 3-hydroxypyruvate <=> D-glycerate + NAD(+) | intracellular | 1.1.1.26, 1.1.1.29, 1.1.1.79, 1.1.1.81 | Rleg2_1461 or Rleg2_4136 or Rleg2_4424 or Rleg2_4089 | -
D-Glycerate:NADP+ 2-oxidoreductase | H(+) + 3-hydroxypyruvate + NADPH <=> D-glycerate + NADP(+) | intracellular | 1.1.1.79, 1.1.1.81, 1.1.1.92 | Rleg2_1461 or Rleg2_4136 or Rleg2_4424 or Rleg2_4089 or MetaCyc_GJB3_1480_MONOMER | -
(R)-Glycerate:NAD+ oxidoreductase | H(+) + NADH(2-) + 2-hydroxy-3-oxopropanoate <=> D-glycerate + NAD(+) | intracellular | 1.1.1.-, 1.1.1.60 | Rleg2_3094 or Rleg2_4513 | -
(R)-Glycerate:NADP+ oxidoreductase | H(+) + 2-hydroxy-3-oxopropanoate + NADPH <=> D-glycerate + NADP(+) | intracellular | 1.1.1.60 | Rleg2_3094 or Rleg2_4513 or MetaCyc_GJB3_3131_MONOMER or MetaCyc_GJB3_4579_MONOMER | -
glycolate:NADP+ oxidoreductase | H(+) + NADPH + glyoxylate <=> glycolate + NADP(+) | intracellular | 1.1.1.26, 1.1.1.79 | Rleg2_4136 or Rleg2_4424 or Rleg2_0450 or Rleg2_0451 or Rleg2_0452 or Rleg2_4089 | -
Glycolate:oxygen 2-oxidoreductase | hydrogen peroxide + glyoxylate <=> glycolate + dioxygen | intracellular | 1.1.3.-, 1.1.3.15 | Rleg2_0450 or Rleg2_0451 or Rleg2_0452 or Rleg2_4089 or Rleg2_4136 or Rleg2_4424 | -
Glycolate:NAD+ oxidoreductase | H(+) + NADH(2-) + glyoxylate <=> glycolate + NAD(+) | intracellular | 1.1.1.26, 1.1.1.29, 1.1.1.79 | Rleg2_4089 or Rleg2_0450 or Rleg2_0451 or Rleg2_0452 or Rleg2_4136 or Rleg2_4424 or MetaCyc_GJB3_4153_MONOMER | -
2-Phosphoglycolate phosphohydrolase | H2O + 2-phosphonatoglycolate(3-) <=> glycolate + phosphate | intracellular | 3.1.3.18 | Rleg2_0489 or Rleg2_1883 or Rleg2_2014 or MetaCyc_GJB3_2045_MONOMER | -
glycolate:acceptor 2-oxidoreductase | AH2 + glyoxylate <=> glycolate + an oxidized electron acceptor | intracellular | 1.1.99.14 | Rleg2_0450 or Rleg2_0451 or Rleg2_0452 or Rleg2_4089 or Rleg2_4136 or Rleg2_4424 | -
Formate:NAD+ oxidoreductase | formate + NAD(+) <=> NADH(2-) + CO(2) | intracellular | 1.2.1.2 | Rleg2_3634 or Rleg2_3636 or Rleg2_3637 or Rleg2_3638 or MetaCyc_GJB3_4972_MONOMER or MetaCyc_GJB3_5313_MONOMER or MetaCyc_GJB3_3688_MONOMER or MetaCyc_GJB3_3690_MONOMER or MetaCyc_GJB3_3692_MONOMER | -
glycine synthase | glycine + (6S)-5,6,7,8-tetrahydrofolate + NAD(+) <=> NADH(2-) + CO(2) + NH4(+) + (6R)-5,10-methylenetetrahydrofolate | intracellular | 1.4.4.2, 1.8.1.4, 2.1.2.10 | Rleg2_1890 or Rleg2_1889 or Rleg2_5644 or Rleg2_5656 or MetaCyc_GJB3_1920_MONOMER | -
Formate:ferricytochrome-b1 oxidoreductase | H(+) + CO(2) + ferrocytochrome b1 <=> formate + ferricytochrome b1 | intracellular | 1.2.2.1 | MetaCyc_GJB3_3690_MONOMER or MetaCyc_GJB3_3692_MONOMER | -
10-Formyltetrahydrofolate amidohydrolase | H2O + 10-formyltetrahydrofolate(2-) <=> H(+) + formate + (6S)-5,6,7,8-tetrahydrofolate | intracellular | 3.5.1.10 | Rleg2_1628 or Rleg2_4206 or Rleg2_5642 or MetaCyc_GJB3_5709_MONOMER or MetaCyc_GJB3_1655_MONOMER or MetaCyc_GJB3_4271_MONOMER | -
Formamide amidohydrolase | formamide + H2O <=> NH4(+) + formate | intracellular | 3.5.1.49 | MetaCyc_GJB3_6446_MONOMER | -
N-Formyl-L-glutamate amidohydrolase | formate + L-glutamate <=> N-formyl-L-glutamate(2-) + H2O | intracellular | 3.5.1.68 | MetaCyc_GJB3_5996_MONOMER or MetaCyc_GJB3_2670_MONOMER or MetaCyc_GJB3_3336_MONOMER or MetaCyc_GJB3_3369_MONOMER | -
L-Glutamate:ammonia ligase (ADP-forming) | H(+) + L-glutamine zwitterion + ADP + phosphate <=> NH4(+) + ATP + L-glutamate | intracellular | 6.3.1.2 | Rleg2_0365 or Rleg2_0951 or Rleg2_1736 or Rleg2_2633 or Rleg2_2842 or Rleg2_5641 or Rleg2_1946 or MetaCyc_GJB3_5708_MONOMER or MetaCyc_GJB3_960_MONOMER or MetaCyc_GJB3_1764_MONOMER or MetaCyc_GJB3_2668_MONOMER or MetaCyc_GJB3_2877_MONOMER or MetaCyc_GJB3_2878_MONOMER | -
L-glutamate:ferredoxin oxidoreductase (transaminating) | 2 H(+) + 2 reduced ferredoxin + 2-oxoglutarate + L-glutamine zwitterion <=> 2 oxidized ferredoxin + 2 L-glutamate | intracellular | 1.4.7.1 | MetaCyc_GJB3_5707_MONOMER or MetaCyc_GJB3_3361_MONOMER or MetaCyc_GJB3_3362_MONOMER | -
5,10-Methylenetetrahydrofolate:glycine hydroxymethyltransferase | (6R)-5,10-methylenetetrahydrofolate + H2O + glycine <=> L-serine + (6S)-5,6,7,8-tetrahydrofolate | intracellular | 2.1.2.1 | Rleg2_1177 or Rleg2_1889 or Rleg2_5644 or Rleg2_5656 or MetaCyc_GJB3_1188_MONOMER or MetaCyc_GJB3_1653_MONOMER | -
L-Serine:glyoxylate aminotransferase | L-serine + glyoxylate <=> glycine + 3-hydroxypyruvate | intracellular | 2.6.1.45 | Rleg2_1177 | -
hydroxypyruvate aldose-ketose-isomerase | 3-hydroxypyruvate <=> 2-hydroxy-3-oxopropanoate | intracellular | 5.3.1.22 | Rleg2_3113 or Rleg2_4852 or Rleg2_5307 or MetaCyc_GJB3_5374_MONOMER | -
meso-tartrate:NAD+ oxidoreductase | H(+) + NADH(2-) + 2-hydroxy-3-oxosuccinate(2-) <=> (2R,3S)-tartrate + NAD(+) | intracellular | 1.1.1.93, 1.3.1.7 | Rleg2_4411 or Rleg2_4999 or Rleg2_5311 or MetaCyc_GJB3_5066_MONOMER or MetaCyc_GJB3_4477_MONOMER | -
R06180 | H(+) + NADH(2-) + 2-hydroxy-3-oxosuccinate(2-) <=> NAD(+) + L-tartrate | intracellular | 1.1.1.93 | Rleg2_4411 or Rleg2_4999 or Rleg2_5311 or MetaCyc_GJB3_5066_MONOMER or MetaCyc_GJB3_4477_MONOMER | -
D-Ribulose 1,5-bisphosphate oxygenase | 2 H(+) + 3-phospho-D-glycerate + 2-phosphonatoglycolate(3-) <=> D-ribulose 1,5-bisphosphate(4-) + dioxygen | intracellular | 4.1.1.-, 4.1.1.39 | Rleg2_4649 or Rleg2_5691 | -
hydrogen-peroxide:hydrogen-peroxide oxidoreductase | 2 H2O + dioxygen <=> 2 hydrogen peroxide | intracellular | 1.11.1.21, 1.11.1.6 | Rleg2_1465 or MetaCyc_GJB3_4746_MONOMER or MetaCyc_GJB3_1484_MONOMER | -
(R)-3-Hydroxybutanoyl-CoA:NADP+ oxidoreductase | H(+) + acetoacetyl-CoA(4-) + NADPH <=> (R)-3-hydroxybutanoyl-CoA(4-) + NADP(+) | intracellular | 1.1.1.36 | Rleg2_3821 | -
(3R)-3-Hydroxybutanoyl-CoA hydro-lyase | H2O + crotonoyl-CoA(4-) <=> (R)-3-hydroxybutanoyl-CoA(4-) | intracellular | 1.1.1.36, 4.2.1.55 | - | -
4-hydroxy-2-oxoglutarate glyoxylate-lyase (pyruvate-forming) | pyruvate + glyoxylate <=> 4-hydroxy-2-oxoglutarate(2-) | intracellular | 4.1.1.3, 4.1.2.14, 4.1.3.16 | Rleg2_3397 | -
citrate hydro-lyase (cis-aconitate-forming) | H2O + cis-aconitate(3-) <=> citrate | intracellular | 4.2.1.3, 4.2.1.4 | Rleg2_3738 or MetaCyc_GJB3_3792_MONOMER | -
acetyl-CoA:oxaloacetate C-acetyltransferase (thioester-hydrolysing) | H2O + acetyl-CoA(4-) + oxaloacetate <=> H(+) + CoA + citrate | intracellular | 2.3.3.1, 2.3.3.3, 4.1.3.7 | Rleg2_1596 or Rleg2_1829 or Rleg2_1830 or Rleg2_6289 or Rleg2_3895 or Rleg2_4374 or Rleg2_6108 or Rleg2_6121 or MetaCyc_GJB3_6356_MONOMER or MetaCyc_GJB3_1859_MONOMER or MetaCyc_GJB3_1623_MONOMER or MetaCyc_GJB3_1860_MONOMER | -
Acetyl-CoA:acetyl-CoA C-acetyltransferase | CoA + acetoacetyl-CoA(4-) <=> 2 acetyl-CoA(4-) | intracellular | 2.3.1.16, 2.3.1.9 | Rleg2_0214 or Rleg2_3822 or Rleg2_4383 or Rleg2_4676 or Rleg2_5883 or Rleg2_6077 | -
(R)-Methylmalonyl-CoA CoA-carbonylmutase | succinyl-CoA(5-) <=> (R)-methylmalonyl-CoA(5-) | intracellular | 5.4.99.2 | Rleg2_6136 or Rleg2_6511 | -
Methylmalonyl-CoA epimerase | (R)-methylmalonyl-CoA(5-) <=> (S)-methylmalonyl-CoA(5-) | intracellular | 5.1.99.1 | Rleg2_1277 or Rleg2_6135 | -
Propanoyl-CoA:carbon-dioxide ligase (ADP-forming) | H(+) + (S)-methylmalonyl-CoA(5-) + ADP + phosphate <=> ATP + bicarbonate + propionyl-CoA(4-) | intracellular | 6.4.1.3 | Rleg2_1874 or Rleg2_6137 or Rleg2_6139 | -
(2S)-ethylmalonyl-CoA epimerase | (2S)-ethylmalonyl-CoA <=> (S)-ethylmalonyl-CoA | intracellular | 5.1.99.1 | Rleg2_1277 or Rleg2_6135 | -